Path2Models BMID000000140806: Caprolactam degradation
Organism: Xanthomonas oryzae pv. oryzae (strain PXO99A)
4 reactions and 3 genes.
The model assigns no subsystems; reactions are grouped by the KEGG pathway of their KEGG reaction, so a group may be only a fragment of its pathway. Arrows are two-way because the pipeline did not curate directions.

reaction | equation | compartment | EC | gene rule | PMID
(S)-3-hydroxyacyl-CoA:NAD+ oxidoreductase | H(+) + NADH(2-) + 3-oxoadipyl-CoA(5-) <-> 3-hydroxyadipyl-CoA + NAD(+) | intracellular | 1.1.1.157, 1.1.1.35 | PXO_01709 | -
(3S)-3-hydroxyacyl-CoA hydro-lyase | H2O + 2,3-didehydroadipoyl-CoA <-> 3-hydroxyadipyl-CoA | intracellular | 4.2.1.17 | PXO_01709 | -
6-oxohexanoate:NADP oxidoreductase | H2O + NADP(+) + 6-oxohexanoate <-> 2 H(+) + adipate(2-) + NADPH | intracellular | 1.2.1.4, 1.2.1.63 | PXO_01440 | -
epsilon-Caprolactone lactonohydrolase | H2O + hexano-6-lactone <-> H(+) + 6-hydroxyhexanoate | intracellular | 3.1.1.-, 3.1.1.17 | PXO_03689 | -